2702.181 (emmamglass/bacterialvaginosis_interactions), a genome-scale metabolic model of Gardnerella vaginalis: subsystems with one or two reactions
The model file names no subsystems; reactions are grouped by the subsystem or pathway that their identifiers have in BiGG, VMH, KEGG or MetaCyc, so a group may be only a fragment of its pathway.
Gene identifiers with a prefix, such as apv:Apar_0129, appear to be sequence matches in KEGG and can belong to other species.

- ribose-5-phosphate + Aminofructose 6-phosphate <=> Iminoerythrose 4-phosphate + Sedoheptulose7-phosphate in the cytosol. 1-deoxy-1-imino-D-erythrose 4-phosphate synthase (EC 2.2.1.1), encoded by apv:Apar_0129 or gva:HMPREF0424_0902.
Subsystem: Biosynthesis of ansamycins

- L-Tyrosine + 2-Oxoglutarate <=> p-hydroxyphenylpyruvate + L-Glutamate in the cytosol. Tyrosine Transaminase (EC 2.6.1.1, 2.6.1.5, 2.6.1.57), encoded by gva:HMPREF0424_1220 or gva:HMPREF0424_0235.
- 1-4-Dihydroxy-2-naphthoate + Phytyl diphosphate => Demethylphylloquinone + CO2 + PPi + 2 H+ in the cytosol. rxn04673 (EC 2.5.1.-), encoded by gva:HMPREF0424_0615.
Subsystem: Ubiquinone and other terpenoid-quinone biosynthesis

- Carbamate + ATP <=> ADP + Carbamoylphosphate in the cytosol. ATP:carbamate phosphotransferase (EC 2.7.2.2), encoded by gva:HMPREF0424_0917 or haxi:HAALTHF_04080n or gva:HMPREF0424_0918.
- N2 + 8 Reducedferredoxin + 16 H2O + 16 ATP <=> 8 Oxidizedferredoxin + H2 + 16 ADP + 16 Phosphate + 2 NH3 + 6 H+ in the cytosol. reduced ferredoxin:dinitrogen oxidoreductase (ATP-hydrolysing) (EC 1.18.6.1), encoded by mdv:C5Q96_04625 or tjr:TherJR_0688.
Subsystem: Nitrogen metabolism

- L-Alanine <=> D-Alanine in the cytosol. ALAR (EC 5.1.1.1), encoded by coa:DR71_1499 or gva:HMPREF0424_1052 or rrs:RoseRS_2559.
- ATP + 2 D-Alanine => ADP + Phosphate + H+ + Ala-Ala in the cytosol. ALAALAr (EC 6.3.2.4), encoded by gva:HMPREF0424_1233.
Subsystem: D-Alanine metabolism

- BIOT + ATP => Biotinyl-5-AMP + PPi in the cytosol. Biotin:CoA ligase (AMP-forming) (EC 6.2.1.11, 6.3.4.10, 6.3.4.11), encoded by wci:WS105_0555 or gva:HMPREF0424_1201.
- Apo-[carboxylase] + Biotinyl-5-AMP <=> Holo-[carboxylase] + AMP + 2 H+ in the cytosol. Biotinyl-5'-AMP:apo-[carboxylase] ligase (AMP-forming) (EC 6.3.4.10, 6.3.4.11, 6.3.4.15), encoded by wci:WS105_0555 or gva:HMPREF0424_1201.
Subsystem: Biotin metabolism

- H+ + H2CO3 <=> H2O + CO2 in the cytosol. Carbonic acid hydro-lyase (EC 4.2.1.1), encoded by gvh:HMPREF9231_0030.
Subsystem: cyanate degradation

- FMN + NADPH + H+ <=> FMNH2 + NADP in the cytosol. FMN reductase (EC 1.5.1.-, 1.5.1.29, 1.5.1.38), encoded by gvg:HMPREF0421_20229.
Subsystem: Butirosin and neomycin biosynthesis

- GDP-mannose + Dolichyl phosphate + H+ <=> Dolichyl phosphate D-mannose + GDP in the cytosol. GDPmannose:dolichyl-phosphate O-beta-D-mannosyltransferase (EC 2.4.1.83), encoded by nph:NP_4658A.
Subsystem: N-Glycan biosynthesis

- Ribose <=> beta-D-Ribofuranose in the cytosol. D-Ribose Pyranase (EC 5.-.-.-, 5.4.99.-, 5.4.99.62), encoded by gva:HMPREF0424_1335.
Subsystem: ribose phosphorylation

- 3-Ketolactose + H2O <=> beta-D-Glucose + 3-Keto-beta-D-galactose in the cytosol. 3-Ketolactose Hydrolase (EC 3.2.1.23), encoded by soi:I872_08150.
Subsystem: lactose degradation II

- Acrylamide + H2O => Acrylate + NH3 in the cytosol. Acrylamidase (EC 3.5.1.4), encoded by lagg:B0E33_10030 or vei:Veis_0353.
Subsystem: Styrene degradation

- Indole-3-acetamide + H2O => Indoleacetate + NH3 in the cytosol. Indole Acetamide Hydrolase (EC 3.5.1.4), encoded by lagg:B0E33_10030 or vei:Veis_0353.
- Serotonin + Acetyl-CoA => N-Acetylserotonin + CoA + H+ in the cytosol. Acetyl-CoA:aralkylamine N-acetyltransferase (EC 2.3.1.87), encoded by sff:FOB90_08355.
Subsystem: Tryptophan metabolism

- 2-Dehydro-3-deoxy-D-xylonate <=> Glycolaldehyde + Pyruvate in the cytosol. 2-Dehydro-3-Deoxy-D-Pentonate Glycolaldehyde-Lyase (Pyruvate-Forming) (EC 4.1.2.28), encoded by lpav:PLANPX_0768.
- UTP + Glucose-1-phosphate <=> PPi + UDP-glucose in the cytosol. GALU (EC 2.7.7.9), encoded by gva:HMPREF0424_0790.
Subsystem: Pentose and glucuronate interconversions

- Inositol 1-phosphate + H2O => L-Inositol + Phosphate in the cytosol. 1D-myo-Inositol 1-phosphate phosphohydrolase (EC 3.1.3.25), encoded by gva:HMPREF0424_0896.
- Inositol 4-phosphate + H2O => Phosphate + L-Inositol in the cytosol. 1D-myo-Inositol 4-phosphate phosphohydrolase (EC 3.1.3.25), encoded by gva:HMPREF0424_0896.
Subsystem: Inositol phosphate metabolism

- O-Acetyl-L-serine + Selenide <=> Selenocysteine + Acetate in the cytosol. O3-Acetyl-L-serine acetate-lyase (adding hydrogen sulfide) (EC 2.5.1.47), encoded by gvg:HMPREF0421_21031 or pfla:Pflav_073950.
Subsystem: superpathway of seleno-compound metabolism

- 4-Oxobutanoate + NADH + H+ <=> 4-Hydroxybutanoate + NAD in the cytosol. 4-Hydroxybutanoate:NAD+ oxidoreductase (EC 1.1.1.61, 1.2.1.16), encoded by gva:HMPREF0424_0561.
- Butanal + NAD + CoA <=> Butyryl-CoA + NADH + H+ in the cytosol. butanal dehydrogenase (EC 1.2.1.10, 1.2.1.57, 1.2.1.87), encoded by gva:HMPREF0424_0254.
Subsystem: Butanoate metabolism

- UDP-N-acetylglucosamine + Undecaprenylphosphate <=> Undecaprenyl diphospho N-acetyl-glucosamine + UMP in the cytosol. Udp-N-Acetyl-D-Glucosamine:Undecaprenyl-Phosphate N-Acetyl-D-Glucosamine Phosphotransferase (EC 2.7.8.33), encoded by gva:HMPREF0424_1083.
Subsystem: enterobacterial common antigen biosynthesis

- H2O + (R)-Prunasin <=> Mandelonitrile + ALPHA-D-GLUCOSE in the cytosol. (R)-Prunasin beta-D-glucohydrolase (EC 3.2.1.118), encoded by noa:BKM31_32915.
- (R)-Prunasin + ALPHA-D-GLUCOSE <=> (R)-Amygdalin + H2O in the cytosol. amygdalin beta-glucosidase (EC 3.2.1.117), encoded by noa:BKM31_32915.
Subsystem: Cyanoamino acid metabolism

- beta-D-Glucosyl-2-coumarinate + H2O <=> 2-Coumarinate + beta-D-Glucose in the cytosol. Beta-D-Glucosyl-2-Coumarinate Glucohydrolase (EC 3.2.1.21), encoded by noa:BKM31_32915.
Subsystem: Phenylpropanoid biosynthesis

- Glu-tRNA(Gln) + H2O + ATP + L-Glutamine <=> Gln-tRNA(Gln) + ADP + Phosphate + L-Glutamate + H+ in the cytosol. Glu-Trna(Gln):L-Glutamine Amido-Ligase(Adp-Forming) (EC 6.3.5.7), encoded by gva:HMPREF0424_0105 or gvg:HMPREF0421_20065 or gvh:HMPREF9231_1345 or nac:AQV86_03005.
- Asn-tRNA(Asn) + ADP + Phosphate + L-Glutamate + 2 H+ <=> Asp-tRNA(Asn) + H2O + ATP + L-Glutamine in the cytosol. Asp-tRNA(Asn):L-glutamine amido-ligase (ADP-forming) (EC 6.3.5.6), encoded by gva:HMPREF0424_0105 or gvg:HMPREF0421_20065 or gvh:HMPREF9231_1345 or nac:AQV86_03005.
Subsystem: Aminoacyl-tRNA biosynthesis

- 3-oxoadipate-enol-lactone + H2O <=> 3-Oxoadipate + H+ in the cytosol. 4-Carboxymethylbut-3-en-4-olide enol-lactonohydrolase (EC 3.1.1.24), encoded by gau:GAU_3020.
Subsystem: Benzoate degradation

- (2-Naphthyl)methanol + NAD <=> 2-Naphthaldehyde + NADH + H+ in the cytosol. Alcohol:Nad+ Oxidoreductase (EC 1.1.1.1), encoded by gva:HMPREF0424_0254.
- 1-Naphthalenemethanol + NAD <=> 1-Naphthaldehyde + NADH + H+ in the cytosol. 1-Hydroxymethylnaphthalene:Nad+ Oxidoreductase (EC 1.1.1.1), encoded by gva:HMPREF0424_0254.
Subsystem: Naphthalene degradation

- 1-Alcohol + NAD <=> RCHO + NADH + H+ in the cytosol. primary_alcohol:NAD+ oxidoreductase (EC 1.1.1.1, 1.1.1.71), encoded by gva:HMPREF0424_0254.
- 2 Acetyl-CoA <=> CoA + Acetoacetyl-CoA in the cytosol. Acetyl-Coa C-Acyltransferase, Putative / 3-Ketoacyl-Coa Thiolase, Putative (EC 2.3.1.9), encoded by gva:HMPREF0424_0362.
Subsystem: Fatty Acid Degradation

- Molybdate + 5'-O-{[({[(5aR,8R,9aR)-2-amino-4-oxo-6-sulfanyl-7-sulfido-3,5,5a,8,9a,10-hexahydro-4H-pyrano[3,2-g]pteridin-8-yl]methoxy}phosphinato)oxy]phosphinato}adenosine + H+ <=> Mo-molybdopterin + H2O + AMP in the cytosol. Adenylyl-Molybdopterin:Molybdate Molybdate Transferase (Amp-Forming) (EC 2.10.1.1), encoded by iva:Isova_2221 or aai:AARI_04680.
Subsystem: molybdenum cofactor biosynthesis

- Alkanesulfonate + O2 + FMNH2 <=> H2O + FMN + Sulfite + RCHO in the cytosol. alkanesulfonate, reduced-FMN:oxygen oxidoreductase (EC 1.14.14.5), encoded by pam:PANA_1376.
Subsystem: Sulfur metabolism

- Acetoacetyl-CoA + H2O + Acetyl-CoA => HMG-CoA + CoA + H+ in the cytosol. Hydroxymethylglutaryl Coa Synthase, Mitochondrial (EC 2.3.3.10, 4.1.3.5), encoded by gva:HMPREF0424_0359.
Subsystem: Synthesis and degradation of ketone bodies

- (4S,7R)-4-Isopropenyl-7-methyl-2-oxo-oxepanone + H2O => (3S)-6-Hydroxy-3-isopropenyl-heptanoate + H+ in the cytosol. 4-isopropenyl-7-methyloxepan-2-one lactonohydrolase (EC 3.1.1.83), encoded by lmoi:VV02_08280.
Subsystem: Limonene and pinene degradation

- 2-Oxepanone + H2O => 6-Hydroxyhexanoate + H+ in the cytosol. epsilon-Caprolactone lactonohydrolase (EC 3.1.1.-, 3.1.1.17), encoded by lmoi:VV02_08280.
Subsystem: Caprolactam degradation

- Chloroacetic acid + H2O <=> Cl- + H+ + Glycolate in the cytosol. Chloroacetic acid halidohydrolase (EC 3.8.1.2, 3.8.1.3), encoded by gva:HMPREF0424_0848.
Subsystem: Chlorocyclohexane and chlorobenzene degradation

- Acetyl-CoA + Butyryl-CoA <=> 3-Oxohexanoyl-CoA + CoA in the cytosol. Acetyl-Coa C-Acyltransferase, Putative / 3-Ketoacyl-Coa Thiolase, Putative (EC 2.3.1.16, 2.3.1.9), encoded by gva:HMPREF0424_0362.
Subsystem: Fatty acid elongation

- Estrone 3-sulfate + H2O => Estrone + Sulfate + H+ in the cytosol. Estrone 3-sulfate sulfohydrolase (EC 3.1.6.1, 3.1.6.2), encoded by vir:X953_15095.
Subsystem: Steroid hormone biosynthesis

- NH3 + Toxopyrimidine => (4-amino-2-methylpyrimidin-5-yl)methanaminium + H2O + H+ in the cytosol. 4-amino-5-aminomethyl-2-methylpyrimidine aminohydrolase (EC 3.5.99.2), encoded by gvh:HMPREF9231_0569.
Subsystem: base-degraded thiamine salvage

- GM2 + H2O <=> N-Acetyl-beta-D-galactosamine + GM3 in the cytosol. N-Acetyl-D-galactosaminyl-(N-acetylneuraminyl)-D-galactosyl-D- glucosylceramide N-acetylhexosaminohydrolase (EC 3.2.1.52), encoded by vig:BKP57_05100.
Subsystem: Glycosphingolipid biosynthesis - ganglio series

- R-S-Cysteinylglycine + H2O <=> R-S-Alanine + Glycine in the cytosol. Cytosol Aminopeptidase (EC 3.4.11.1, 3.4.11.2, 3.4.11.23), encoded by gvh:HMPREF9231_0348.
- Cys-Gly + H2O <=> Glycine + L-Cysteine in the cytosol. L-cysteinylglycine dipeptidase (EC 3.4.11.1, 3.4.11.2, 3.4.11.23), encoded by gvh:HMPREF9231_0348.
Subsystem: Glutathione metabolism

- imidazole acetol-phosphate + L-Glutamate <=> L-histidinol-phosphate + 2-Oxoglutarate in the cytosol. 5-Amino-2-oxopentanoate:2-oxoglutarate aminotransferase (EC 2.6.1.9), encoded by gva:HMPREF0424_0235.
Subsystem: Histidine metabolism

- 8 NAD(P)+ + (2S)-2,3-bis{[(3R,7R,11R)-3,7,11,15-tetramethylhexadecyl]oxy}propyl phosphate <=> 2,3-Bis-O-(geranylgeranyl)glycerol 1-phosphate + 8 NADH-P-OR-NOP + 8 H+ in the cytosol. rxn46348_c (EC 1.3.1.101), no gene assigned.
- 16 Oxidized-ferredoxins + (2S)-2,3-bis{[(3R,7R,11R)-3,7,11,15-tetramethylhexadecyl]oxy}propyl phosphate <=> 16 Reduced-ferredoxins + 16 H+ + 2,3-Bis-O-(geranylgeranyl)glycerol 1-phosphate in the cytosol. rxn45744_c, no gene assigned.
Subsystem: archaetidylserine and archaetidylethanolamine biosynthesis

- Glycerol-3-phosphate + strcoa <=> 1-octadecanoyl-sn-glycerol 3-phosphate + CoA in the cytosol. Rxnqt-4383.M (EC 2.3.1.15), no gene assigned.
Subsystem: superpathway of phospholipid biosynthesis I (bacteria)

- 3 H+ + H2S + L-Aspartate4-semialdehyde + 2 Reduced-ferredoxins <=> H2O + Homocysteine + 2 Oxidized-ferredoxins in the cytosol. rxn41427_c (EC 2.8.1.m), no gene assigned.
Subsystem: L-methionine biosynthesis IV (archaea)

- 16 H2O + 16 ATP + N2 + 8 Reduced-ferredoxins <=> 16 ADP + 16 Phosphate + 2 NH3 + 6 H+ + H2 + 8 Oxidized-ferredoxins in the cytosol. NITROGENASE-RXN (EC 1.18.6.1), no gene assigned.
Subsystem: nitrogen fixation I (ferredoxin)

- 2 N5-formyl-N5-hydroxy-L-ornithine + L-2,4-Diaminobutyrate + L-Glutamate + L-Lysine + L-Arginine + 2 L-Serine + L-Tyrosine + 2 L-Threonine <=> ferribactin + 12 H2O in the cytosol. RXN-11126, no gene assigned.
- 11 ATP + L-Glutamate + L-Lysine + L-Arginine + 2 L-Serine + L-Tyrosine + 2 L-Threonine + L-2,4-Diaminobutyrate + 2 N5-formyl-N5-hydroxy-L-ornithine <=> H2O + 11 PPi + 11 AMP + 22 H+ + ferribactin in the cytosol. rxn42091_c, no gene assigned.
Subsystem: pyoverdine I biosynthesis

- Dehydrosqualene => 4,4'-Diaponeurosporene + 6 H+ in the cytosol. 4,4'-Diapophytoene:Fad Oxidoreductase (EC 1.3.8.2), no gene assigned.
- 3 FADH2 + 4,4'-Diaponeurosporene => 3 FAD + Dehydrosqualene in the cytosol. 4,4'-Diapophytoene:Fad Oxidoreductase (EC 1.3.8.o), no gene assigned.
Subsystem: Carotenoid biosynthesis

- Hypotaurine + Pyruvate <=> 2-sulfinoacetaldehyde + L-Alanine in the cytosol. rxn42436_c (EC 2.6.1.77), no gene assigned.
- 2-sulfinoacetaldehyde + H2O <=> Acetaldehyde + Sulfite in the cytosol. rxn44232_c, no gene assigned.
Subsystem: hypotaurine degradation

- L-Alanine + 3-Oxopropanoate <=> Pyruvate + beta-Alanine in the cytosol. L-Alanine:3-oxopropanoate aminotransferase (EC 2.6.1.18), no gene assigned.
Subsystem: beta-Alanine metabolism

- O2 + 3 H+ + Anthranilate + NADH-P-OR-NOP <=> Catechol + CO2 + NH3 + NAD(P)+ in the cytosol. Anthranilate Hydroxylase (EC 1.14.12.1), no gene assigned.
Subsystem: indole-3-acetate degradation

- ATP + fructoselysine <=> Fructoselysine 6-phosphate + ADP + H+ in the cytosol. rxn11510 (EC 2.7.1.-, 2.7.1.218), no gene assigned.
Subsystem: fructoselysine and psicoselysine degradation

- Undecaprenyl diphospho N-acetyl-glucosamine + UDP-N-acetyl-D-mannosamine <=> N-Acetyl-beta-D-mannosaminyl-1,4-N-acetyl-D- glucosaminyldiphosphoundecaprenol + UDP in the cytosol. Udp-N-Acetyl-D-Mannosamine:N-Acetyl-Beta-D-Glucosaminyldiphosphoundecaprenol Beta-1,4-N-Acetylmannosaminyltransferase (EC 2.4.1.187), no gene assigned.
Subsystem: poly(ribitol phosphate) wall teichoic acid biosynthesis I (B. subtilis)

- H2O + 3-Methyl-2-oxobutanoate + 5,10-Methylenetetrahydromethanopterin <=> 2-Dehydropantoate + H4MPT in the cytosol. rxn46480_c (EC 2.1.2.11), no gene assigned.
Subsystem: phosphopantothenate biosynthesis III (archaebacteria)

- 3 H2O + Cellotetraose <=> 4 D-Glucose in the cytosol. rxn46555_c, no gene assigned.
Subsystem: cellulose degradation I (cellulosome)

- NAD + 2 H2 + 2 Oxidized-ferredoxins <=> NADH + 3 H+ + 2 Reduced-ferredoxins in the cytosol. bifurcating [FeFe] hydrogenase (EC 1.12.1.4), no gene assigned.
Subsystem: hydrogen production I

- 2 Fe2+ [extracellular] <=> 2 Fe2+ [cytosol]. RXN-9458.ce, no gene assigned.
Subsystem: iron reduction and absorption

- D-Glucose [extracellular] + H+ [extracellular] <=> D-Glucose [cytosol] + H+ [cytosol]. D-glucose transport in via proton symport, no gene assigned.
Subsystem: 1,3-propanediol biosynthesis (engineered)